One subsystem of Pseudoalteromonas_haloplanktis_TAC125_SEED_model (yw595/SEED), a genome-scale metabolic model of Pseudoalteromonas translucida TAC125: 7 reactions and 10 genes.

reaction | equation | compartment | EC | gene rule | PMID
succinyl-CoA:L-arginine N2-succinyltransferase | L-Arginine + Succinyl-CoA -> CoA + H+ + N2-Succinyl-L-arginine | cytosol | 2.3.1.109 | (peg.279) or (peg.3353) | -
N2-succinyl-L-arginine iminohydrolase (decarboxylating) | 2 H2O + 2 H+ + N2-Succinyl-L-arginine -> CO2 + 2 NH3 + N2-Succinyl-L-ornithine | cytosol | 3.5.3.23 | peg.3008 | -
N2-succinyl-L-ornithine:2-oxoglutarate 5-aminotransferase | 2-Oxoglutarate + N2-Succinyl-L-ornithine <-> L-Glutamate + N-Succinyl-L-glutamate 5-semialdehyde | cytosol | 2.6.1.81 | (peg.278) or (peg.3354) | -
L-1-Pyrroline-5-carboxylate:NAD+ oxidoreductase | 2 H2O + NAD + 1-Pyrroline-5-carboxylate <-> NADH + L-Glutamate + H+ | cytosol | 1.5.1.12 | peg.2234 | -
N-succinyl-L-glutamate amidohydrolase | H2O + N-Succinyl-L-glutamate <-> L-Glutamate + Succinate | cytosol | 3.5.1.96 | peg.1389 | -
N-succinyl-L-glutamate 5-semialdehyde:NAD+ oxidoreductase | H2O + NAD + N-Succinyl-L-glutamate 5-semialdehyde <-> NADH + 2 H+ + N-Succinyl-L-glutamate | cytosol | 1.2.1.71 | (peg.280) or (peg.3352) | -
L-Ornithine ammonia-lyase(cyclizing) | Ornithine -> NH3 + H+ + L-Proline | cytosol | 4.3.1.12 | peg.3468 | -

Genes: peg.279, peg.3353, peg.280, peg.3352, peg.2234, peg.278, peg.3354, peg.1389, peg.3008, peg.3468

Subsystem: Arginine and Ornithine Degradation